One subsystem of Lactobacillus aviarius strain UMNLAv3 (Tjmoutinho/Lactobacillus), a genome-scale metabolic model of Ligilactobacillus aviarius: 4 reactions and 3 genes.
The model file names no subsystems; reactions are grouped by the subsystem or pathway that their identifiers have in BiGG, VMH, KEGG or MetaCyc, so a group may be only a fragment of its pathway.

1. rxn04779, EC 3.5.4.-
   H2O + H+ + Cyromazine <-> NH3 + N-Cyclopropylammeline  (cytosol)
   Genes: 1606__SBML_DOT6SBML_DOT__peg_._1347

2. rxn04780, EC 3.5.4.-
   H2O + H+ + N-Cyclopropylammeline <-> NH3 + N-Cyclopropylammelide  (cytosol)
   Genes: 1606__SBML_DOT6SBML_DOT__peg_._1347

3. rxn04781, EC 3.5.4.-
   H2O + H+ + N-Cyclopropylammelide <-> Cyanuric acid + Cyclopropylamine  (cytosol)
   Genes: 1606__SBML_DOT6SBML_DOT__peg_._1347

4. biuret amidohydrolase, EC 3.5.1.84
   H2O + Biuret <-> NH3 + Allophanate  (cytosol)
   Genes: 1606__SBML_DOT6SBML_DOT__peg_._1357 or 1606__SBML_DOT6SBML_DOT__peg_._458

Genes: 1606__SBML_DOT6SBML_DOT__peg_._1347, 1606__SBML_DOT6SBML_DOT__peg_._1357, 1606__SBML_DOT6SBML_DOT__peg_._458

Subsystem: Atrazine degradation